Phenylalanine metabolism in Streptococcus sobrinus
Subsystem of 1310.8 (emmamglass/Bacterial_Pathogens_GENRE_Database), a genome-scale metabolic model of Streptococcus sobrinus. It holds 11 reactions and 16 genes.
The model file names no subsystems; reactions are grouped by the subsystem or pathway that their identifiers have in BiGG, VMH, KEGG or MetaCyc, so a group may be only a fragment of its pathway.
Identifiers like cgh:CGC50_08375 are KEGG genes, often of other species, which seem to stand in for this genome's matching genes.

- Caffeoyl-CoA + S-Adenosyl-L-methionine <-> Feruloyl-CoA + S-Adenosyl-homocysteine + H+ in the cytosol. Caffeoyl-CoA O-methyltransferase (EC 2.1.1.104), encoded by cgh:CGC50_08375.
- 2-Phenylacetamide + H2O + H+ <-> PACT + NH3 in the cytosol. 2-phenylacetamide amidohydrolase (EC 3.5.1.4), encoded by fbt:D770_25305 or lagg:B0E33_10030.
- ATP + CoA + PACT -> PPi + AMP + 2 H+ + Phenylacetyl-CoA in the cytosol. Phenylacetate-Coa Ligase (EC 6.2.1.30), encoded by dwd:DSCW_47150 or dalk:DSCA_28400 or dba:Dbac_1405.
- Phenylacetyl-CoA + H2O -> 2-phenylacetate + CoA + H+ in the cytosol. R09840 (EC 3.1.2.-), encoded by euc:EC1_17990.
- NADPH + O2 + H+ + Phenylacetyl-CoA -> 2-(1,2-Epoxy-1,2-dihydrophenyl)acetyl-CoA + H2O + NADP in the cytosol. Phenylacetyl-Coa:Oxygen Oxidoreductase (1,2-Epoxidizing) (EC 1.14.13.149), encoded by pof:GS400_12190 or far:ABE41_003835.
- NAD + CoA + Acetaldehyde <-> NADH + Acetyl-CoA + H+ in the cytosol. Acetaldehyde Dehydrogenase (Acetylating) (EC 1.2.1.10), encoded by ssob:DK181_09385.
- (3S)-3-Hydroxyadipyl-CoA <-> H2O + 5-Carboxy-2-pentenoyl-CoA in the cytosol. 2,3-Dehydroadipyl-Coa Hydratase (EC 4.2.1.17), encoded by dex:HWD60_13890.
- D-Phenylalanine + H2O + A <-> NH3 + Phenylpyruvate + AH2 in the cytosol. D-phenylalanine:(acceptor) oxidoreductase (deaminating) (EC 1.4.99.1), encoded by lms:LMLG_2284.
- L-Glutamate + Phenylpyruvate <-> 2-Oxoglutarate + L-Phenylalanine in the cytosol. Phenylalanine Transaminase (EC 2.6.1.1, 2.6.1.5, 2.6.1.57), encoded by ssob:DK181_04425 or mdv:C5Q96_00430.
- Oxopent-4-enoate + H2O <-> 4-Hydroxy-2-oxovalerate in the cytosol. 2-oxopent-4-enoate hydratase (EC 4.2.1.80), encoded by ebw:BWG_0239.
- Hippurate + H2O <-> Glycine + Benzoate in the cytosol. N-Benzoylglycine amidohydrolase (EC 3.5.1.32), encoded by ngl:RG1141_CH37520.